One subsystem of Path2Models BMID000000141680, a genome-scale metabolic model of Magnetospirillum magneticum (strain AMB-1 / ATCC 700264): 36 reactions and 52 genes.
The model assigns no subsystems; reactions are grouped by the KEGG pathway of their KEGG reaction, so a group may be only a fragment of its pathway. Arrows are two-way because the pipeline did not curate directions.

reaction | equation | compartment | EC | gene rule | PMID
L-serine hydro-lyase (adding homocysteine; L-cystathionine-forming) | H2O + L-cystathionine dizwitterion <=> homocysteine zwitterion + L-serine | intracellular | 4.2.1.22 | amb1847 or MetaCyc_GJNU_200_MONOMER or MetaCyc_GJNU_1068_MONOMER or MetaCyc_GJNU_1316_MONOMER | -
Trimethylaminoacetate:L-homosysteine S-methyltransferase | homocysteine zwitterion + betaine <=> N,N-dimethylglycine zwitterion + L-methionine zwitterion | intracellular | 2.1.1.5 | amb0429 | -
L-Serine:glyoxylate aminotransferase | L-serine + glyoxylate <=> glycine + 3-hydroxypyruvate | intracellular | 2.6.1.45 | amb4448 or amb2339 or MetaCyc_GJNU_4502_MONOMER | -
5,10-Methylenetetrahydrofolate:glycine hydroxymethyltransferase | (6R)-5,10-methylenetetrahydrofolate + H2O + glycine <=> L-serine + (6S)-5,6,7,8-tetrahydrofolate | intracellular | 2.1.2.1 | amb2339 or amb0766 or MetaCyc_GJNU_2366_MONOMER | -
L-Serine:pyruvate aminotransferase | pyruvate + L-serine <=> L-alanine zwitterion + 3-hydroxypyruvate | intracellular | 2.6.1.51 | amb4448 or MetaCyc_GJNU_2494_MONOMER | -
D-Glycerate:NAD+ 2-oxidoreductase | H(+) + NADH(2-) + 3-hydroxypyruvate <=> D-glycerate + NAD(+) | intracellular | 1.1.1.26, 1.1.1.29, 1.1.1.79, 1.1.1.81 | amb3175 or amb0195 | -
D-Glycerate:NADP+ 2-oxidoreductase | H(+) + 3-hydroxypyruvate + NADPH <=> D-glycerate + NADP(+) | intracellular | 1.1.1.79, 1.1.1.81, 1.1.1.92 | amb3175 or amb0195 or MetaCyc_GJNU_2315_MONOMER | -
ATP:(R)-glycerate 3-phosphotransferase | H(+) + 3-phospho-D-glycerate + ADP <=> D-glycerate + ATP | intracellular | 2.7.1.31 | MetaCyc_GJNU_3214_MONOMER | -
ATP:(R)-glycerate 2-phosphotransferase | H(+) + 2-phospho-D-glycerate + ADP <=> D-glycerate + ATP | intracellular | 2.7.1.165, 2.7.1.31 | MetaCyc_GJNU_3214_MONOMER | -
p-Cumic alcohol:NADP+ oxidoreductase | H2O + betaine aldehyde + NADP(+) <=> 2 H(+) + betaine + NADPH | intracellular | 1.2.1.8 | amb2593 | -
p-cumic alcohol:NAD+ oxidoreductase | H2O + betaine aldehyde + NAD(+) <=> 2 H(+) + NADH(2-) + betaine | intracellular | 1.2.1.3, 1.2.1.8 | amb2593 | -
3-Phospho-D-glycerate:NAD+ 2-oxidoreductase | H(+) + NADH(2-) + 3-phospho-hydroxypyruvate <=> 3-phospho-D-glycerate + NAD(+) | intracellular | 1.1.1.95 | amb0136 or amb3193 or MetaCyc_GJNU_3233_MONOMER | -
2-Phospho-D-glycerate 2,3-phosphomutase | 3-phospho-D-glycerate <=> 2-phospho-D-glycerate | intracellular | 5.4.2.1, 5.4.2.4 | amb0305 or amb1531 or amb4379 or MetaCyc_GJNU_306_MONOMER | -
L-Homoserine:NAD+ oxidoreductase | H(+) + NADH(2-) + L-aspartate 4-semialdehyde <=> L-homoserine zwitterion + NAD(+) | intracellular | 1.1.1.3 | amb3728 | -
ATP:L-homoserine O-phosphotransferase | H(+) + O-phosphonato-L-homoserine(2-) + ADP <=> ATP + L-homoserine zwitterion | intracellular | 2.7.1.39 | amb0763 or MetaCyc_GJNU_771_MONOMER | -
L-homoserine:NADP+ oxidoreductase | H(+) + L-aspartate 4-semialdehyde + NADPH <=> L-homoserine zwitterion + NADP(+) | intracellular | 1.1.1.3 | amb3728 or MetaCyc_GJNU_3772_MONOMER | -
L-Aspartate-4-semialdehyde:NADP+ oxidoreductase (phosphorylating) | H(+) + 4-phosphonato-L-aspartic acid(2-) + NADPH <=> L-aspartate 4-semialdehyde + NADP(+) + phosphate | intracellular | 1.2.1.11 | amb0587 or MetaCyc_GJNU_592_MONOMER | -
dihydrolipoylprotein:NAD+ oxidoreductase | H(+) + NADH(2-) + lipoylprotein <=> dihydrolipoylprotein + NAD(+) | intracellular | 1.8.1.4 | amb2321 or amb3963 | -
S-aminomethyldihydrolipoylprotein:(6S)-tetrahydrofolate aminomethyltransferase (ammonia-forming) | NH4(+) + dihydrolipoylprotein + (6R)-5,10-methylenetetrahydrofolate <=> (6S)-5,6,7,8-tetrahydrofolate + S(8)-aminomethyldihydrolipoylprotein | intracellular | 2.1.2.10 | amb0766 or amb2339 | -
glycine:lipoylprotein oxidoreductase (decarboxylating and acceptor-aminomethylating) | CO(2) + S(8)-aminomethyldihydrolipoylprotein <=> glycine + lipoylprotein | intracellular | 1.4.4.2 | amb0768 or amb0769 | -
succinyl-CoA:glycine C-succinyltransferase (decarboxylating) | H(+) + glycine + succinyl-CoA(5-) <=> CoA + CO(2) + 5-aminolevulinate | intracellular | 2.3.1.37 | amb1683 | -
Glycine:2-oxoglutarate aminotransferase | 2-oxoglutarate + glycine <=> glyoxylate + L-glutamate | intracellular | 2.6.1.4, 2.6.1.44 | amb4448 | -
3-Phosphoserine:2-oxoglutarate aminotransferase | 2-oxoglutarate + O-phospho-L-serine <=> 3-phospho-hydroxypyruvate + L-glutamate | intracellular | 2.6.1.52 | amb3194 or MetaCyc_GJNU_3234_MONOMER | -
Glycine:ferricytochrome-c oxidoreductase (deaminating) | H2O + 2 ferricytochrome c + glycine <=> 2 H(+) + NH4(+) + 2 ferrocytochrome c + glyoxylate | intracellular | 1.4.2.1 | amb4448 | -
glycine:oxygen oxidoreductase (deaminating) | H2O + glycine + dioxygen <=> NH4(+) + hydrogen peroxide + glyoxylate | intracellular | 1.4.3.19, 1.4.3.3 | amb4448 or MetaCyc_GJNU_2831_MONOMER | -
L-threonine ammonia-lyase (2-oxobutanoate-forming) | NH4(+) + 2-oxobutanoate <=> L-threonine zwitterion | intracellular | 4.3.1.19 | - | -
O-phospho-L-homoserine phosphate-lyase (adding water;L-threonine-forming) | O-phosphonato-L-homoserine(2-) + H2O <=> L-threonine zwitterion + phosphate | intracellular | 4.2.3.1, 4.2.99.2 | amb3388 or MetaCyc_GJNU_3430_MONOMER | -
L-threonine:NAD+ oxidoreductase | 2 H(+) + NADH(2-) + L-2-amino-3-oxobutanoate <=> L-threonine zwitterion + NAD(+) | intracellular | 1.1.1.103 | MetaCyc_GJNU_41_MONOMER | -
L-cystathionine cysteine-lyase (deaminating; 2-oxobutanoate-forming) | H2O + L-cystathionine dizwitterion <=> NH4(+) + 2-oxobutanoate + L-cysteine zwitterion | intracellular | 4.4.1.1 | MetaCyc_GJNU_200_MONOMER | -
L-serine hydro-lyase (adding hydrogen sulfide, L-cysteine-forming) | H2O + L-cysteine zwitterion <=> H(+) + L-serine + hydrogen sulfide | intracellular | 4.2.1.22, 4.4.1.1 | amb1847 | -
O-phospho-L-serine phosphohydrolase | H2O + O-phospho-L-serine <=> L-serine + phosphate | intracellular | 3.1.3.2, 3.1.3.26, 3.1.3.3, 3.1.3.8 | amb3479 or MetaCyc_GJNU_3522_MONOMER | -
CDP-diacylglycerol:L-serine 3-phosphatidyltransferase | H(+) + CMP + 3-sn-phosphatidyl-L-serine <=> a CDP-diacylglycerol + L-serine | intracellular | 2.7.8.8 | amb0603 or MetaCyc_GJNU_608_MONOMER | -
L-serine hydro-lyase [adding 1-C-(indol-3-yl)glycerol 3-phosphate; L-tryptophan and glyceraldehyde-3-phosphate-forming] | H2O + D-glyceraldehyde 3-phosphate + L-tryptophan zwitterion <=> L-serine + (1S,2R)-1-C-(indol-3-yl)glycerol 3-phosphate(2-) | intracellular | 4.2.1.20 | amb1787 or amb4010 or amb4011 or MetaCyc_GJNU_1810_MONOMER or MetaCyc_GJNU_4058_MONOMER | -
aminoacetone:oxygen oxidoreductase(deaminating) | NH4(+) + hydrogen peroxide + methylglyoxal <=> ammonioacetone + H2O + dioxygen | intracellular | 1.4.3.21, 1.4.3.4 | - | -
Acetyl-CoA:glycine C-acetyltransferase | H(+) + CoA + L-2-amino-3-oxobutanoate <=> acetyl-CoA(4-) + glycine | intracellular | 2.3.1.29, 2.3.1.37 | MetaCyc_GJNU_2789_MONOMER | -
ATP:L-aspartate 4-phosphotransferase | ATP + L-aspartate(1-) <=> 4-phosphonato-L-aspartic acid(2-) + ADP | intracellular | 2.7.2.4 | amb1612 or MetaCyc_GJNU_1629_MONOMER | -

Subsystem: Glycine, serine and threonine metabolism